A KEGG organism pathway
Organism: Mycolicibacterium sp. HK-90 (Prokaryotes > Bacteria > Actinomycetota > Mycolicibacterium) (part 2 of 9)
Projected from a reference pathway through KEGG orthologs, so not all of it need apply to this organism.

## Reaction sequence 6
Step 8: (R)-3-Hydroxy-3-methyl-2-oxopentanoate => (R)-2,3-Dihydroxy-3-methylpentanoate. (R)-2,3-Dihydroxy-3-methylpentanoate + NADP+ <=> (R)-3-Hydroxy-3-methyl-2-oxopentanoate + NADPH + H+ (R05068, EC 1.1.1.86). Catalysed by ketol-acid reductoisomerase: ilvC.
Step 9: (R)-2,3-Dihydroxy-3-methylpentanoate <=> (S)-3-Methyl-2-oxopentanoic acid. (R)-2,3-Dihydroxy-3-methylpentanoate <=> (S)-3-Methyl-2-oxopentanoic acid + H2O (R05070, EC 4.2.1.9). Catalysed by dihydroxy-acid dehydratase: ilvD.
Step 10: (S)-3-Methyl-2-oxopentanoic acid <=> L-Isoleucine. L-Isoleucine + 2-Oxoglutarate <=> (S)-3-Methyl-2-oxopentanoic acid + L-Glutamate (R02199, EC 2.6.1.42). Catalysed by branched-chain amino acid aminotransferase: QU592_18805.

## Reaction sequence 7
Step 1: alpha-D-Glucose <=> alpha-D-Glucose 6-phosphate. ATP + alpha-D-Glucose <=> ADP + alpha-D-Glucose 6-phosphate (R01786, EC 2.7.1.2). Catalysed by glucokinase: QU592_06325. Alternatively: Polyphosphate + alpha-D-Glucose <=> Polyphosphate + alpha-D-Glucose 6-phosphate (R02189, EC 2.7.1.63). Catalysed by polyphosphate glucokinase: QU592_13200.
Step 2: alpha-D-Glucose 6-phosphate <=> D-Fructose 6-phosphate. Reaction R13199 (pgi), as in step 9 of reaction sequence 5.
Step 3: D-Fructose 6-phosphate <=> D-Fructose 1,6-bisphosphate. ATP + D-Fructose 6-phosphate <=> ADP + D-Fructose 1,6-bisphosphate (R00756, EC 2.7.1.11). Catalysed by ATP-dependent phosphofructokinase / diphosphate-dependent phosphofructokinase: QU592_11030.
Step 4: D-Fructose 1,6-bisphosphate <=> Glycerone phosphate + D-Glyceraldehyde 3-phosphate (R01068, EC 4.1.2.13). Catalysed by fructose-bisphosphate aldolase, class I: QU592_16460; fructose-bisphosphate aldolase, class II: fbaA (QU592_03940).
Step 5: Glycerone phosphate <=> D-Glyceraldehyde 3-phosphate. D-Glyceraldehyde 3-phosphate <=> Glycerone phosphate (R01015, EC 5.3.1.1). Catalysed by triosephosphate isomerase (TIM): tpiA (QU592_14540).
Step 6: D-Glyceraldehyde 3-phosphate <=> 3-Phospho-D-glyceroyl phosphate. D-Glyceraldehyde 3-phosphate + Orthophosphate + NAD+ <=> 3-Phospho-D-glyceroyl phosphate + NADH + H+ (R01061, EC 1.2.1.12). Catalysed by glyceraldehyde 3-phosphate dehydrogenase (phosphorylating): QU592_02115, gap (QU592_14530).
Step 7: 3-Phospho-D-glyceroyl phosphate <=> 3-Phospho-D-glycerate. ATP + 3-Phospho-D-glycerate <=> ADP + 3-Phospho-D-glyceroyl phosphate (R01512, EC 2.7.2.3). Catalysed by phosphoglycerate kinase: QU592_14535.
Step 8: 3-Phospho-D-glycerate <=> 2-Phospho-D-glycerate. 2-Phospho-D-glycerate <=> 3-Phospho-D-glycerate (R01518, EC 5.4.2.11). Catalysed by 2,3-bisphosphoglycerate-dependent phosphoglycerate mutase: QU592_04895.
Step 9: 2-Phospho-D-glycerate <=> Phosphoenolpyruvate. 2-Phospho-D-glycerate <=> Phosphoenolpyruvate + H2O (R00658, EC 4.2.1.11). Catalysed by enolase 1/2/3: eno (QU592_24345).
Step 10: Phosphoenolpyruvate <=> Pyruvate. ATP + Pyruvate <=> ADP + Phosphoenolpyruvate (R00200, EC 2.7.1.40). Catalysed by pyruvate kinase: pyk (QU592_15285).

## Reaction sequence 8
Step 1: 5-Phospho-alpha-D-ribose 1-diphosphate <=> 1-(5-Phospho-D-ribosyl)-ATP. 1-(5-Phospho-D-ribosyl)-ATP + Diphosphate <=> ATP + 5-Phospho-alpha-D-ribose 1-diphosphate (R01071, EC 2.4.2.17). Catalysed by ATP phosphoribosyltransferase: hisG (QU592_18270).
Step 2: 1-(5-Phospho-D-ribosyl)-ATP <=> Phosphoribosyl-AMP. 1-(5-Phospho-D-ribosyl)-ATP + H2O <=> Phosphoribosyl-AMP + Diphosphate (R04035, EC 3.6.1.31). Catalysed by phosphoribosyl-ATP pyrophosphohydrolase: QU592_18275.
Step 3: Phosphoribosyl-AMP <=> 5-(5-Phospho-D-ribosylaminoformimino)-1-(5-phosphoribosyl)-imidazole-4-carboxamide. Phosphoribosyl-AMP + H2O <=> 5-(5-Phospho-D-ribosylaminoformimino)-1-(5-phosphoribosyl)-imidazole-4-carboxamide (R04037, EC 3.5.4.19). Catalysed by phosphoribosyl-AMP cyclohydrolase: hisI (QU592_15190).
Step 4: 5-(5-Phospho-D-ribosylaminoformimino)-1-(5-phosphoribosyl)-imidazole-4-carboxamide <=> N-(5'-Phospho-D-1'-ribulosylformimino)-5-amino-1-(5''-phospho-D-ribosyl)-4-imidazolecarboxamide (R04640, EC 5.3.1.16). Catalysed by phosphoribosyl isomerase A: priA (QU592_15175).
Step 5: N-(5'-Phospho-D-1'-ribulosylformimino)-5-amino-1-(5''-phospho-D-ribosyl)-4-imidazolecarboxamide <=> D-erythro-1-(Imidazol-4-yl)glycerol 3-phosphate. N-(5'-Phospho-D-1'-ribulosylformimino)-5-amino-1-(5''-phospho-D-ribosyl)-4-imidazolecarboxamide + L-Glutamine <=> D-erythro-1-(Imidazol-4-yl)glycerol 3-phosphate + 1-(5'-Phosphoribosyl)-5-amino-4-imidazolecarboxamide + L-Glutamate (R04558, EC 4.3.2.10). Catalysed by imidazole glycerol-phosphate synthase subunit HisF: hisF (QU592_15185); imidazole glycerol-phosphate synthase subunit HisH: hisH (QU592_15170).
Step 6: D-erythro-1-(Imidazol-4-yl)glycerol 3-phosphate <=> 3-(Imidazol-4-yl)-2-oxopropyl phosphate. D-erythro-1-(Imidazol-4-yl)glycerol 3-phosphate <=> 3-(Imidazol-4-yl)-2-oxopropyl phosphate + H2O (R03457, EC 4.2.1.19). Catalysed by imidazoleglycerol-phosphate dehydratase: hisB (QU592_15165).
Step 7: 3-(Imidazol-4-yl)-2-oxopropyl phosphate <=> L-Histidinol phosphate. L-Histidinol phosphate + 2-Oxoglutarate <=> 3-(Imidazol-4-yl)-2-oxopropyl phosphate + L-Glutamate (R03243, EC 2.6.1.9). Catalysed by histidinol-phosphate aminotransferase: QU592_06895, QU592_15160, cobC (QU592_18995), hisC (QU592_29350).
Step 8: L-Histidinol phosphate <=> L-Histidinol. L-Histidinol phosphate + H2O <=> L-Histidinol + Orthophosphate (R03013, EC 3.1.3.15). Catalysed by histidinol-phosphatase: hisN (QU592_09795).
Step 9: L-Histidinol <=> L-Histidinal. L-Histidinol + NAD+ <=> L-Histidinal + NADH + H+ (R03012, EC 1.1.1.23). Catalysed by histidinol dehydrogenase: hisD (QU592_15155).
Step 10: L-Histidinal <=> L-Histidine. L-Histidinal + H2O + NAD+ <=> L-Histidine + NADH + H+ (R01163, EC 1.1.1.23). Catalysed by histidinol dehydrogenase: hisD.

## Reaction sequence 9
Step 1: L-Aspartate <=> 4-Phospho-L-aspartate. ATP + L-Aspartate <=> ADP + 4-Phospho-L-aspartate (R00480, EC 2.7.2.4). Catalysed by aspartate kinase: QU592_28835.
Step 2: 4-Phospho-L-aspartate <=> L-Aspartate 4-semialdehyde. L-Aspartate 4-semialdehyde + Orthophosphate + NADP+ <=> 4-Phospho-L-aspartate + NADPH + H+ (R02291, EC 1.2.1.11). Catalysed by aspartate-semialdehyde dehydrogenase: QU592_28830.
Step 3: L-Aspartate 4-semialdehyde <=> (2S,4S)-4-Hydroxy-2,3,4,5-tetrahydrodipicolinate. L-Aspartate 4-semialdehyde + Pyruvate <=> (2S,4S)-4-Hydroxy-2,3,4,5-tetrahydrodipicolinate + H2O (R10147, EC 4.3.3.7). Catalysed by 4-hydroxy-tetrahydrodipicolinate synthase: QU592_09440, dapA (QU592_12520).
Step 4: (2S,4S)-4-Hydroxy-2,3,4,5-tetrahydrodipicolinate <=> 2,3,4,5-Tetrahydrodipicolinate. 2,3,4,5-Tetrahydrodipicolinate + NAD+ + H2O <=> (2S,4S)-4-Hydroxy-2,3,4,5-tetrahydrodipicolinate + NADH + H+ (R04198, EC 1.17.1.8). Catalysed by 4-hydroxy-tetrahydrodipicolinate reductase: QU592_03855, dapB (QU592_12415). Alternatively: 2,3,4,5-Tetrahydrodipicolinate + NADP+ + H2O <=> (2S,4S)-4-Hydroxy-2,3,4,5-tetrahydrodipicolinate + NADPH + H+ (R04199, EC 1.17.1.8). Catalysed by 4-hydroxy-tetrahydrodipicolinate reductase: QU592_03855, dapB.
Step 5: 2,3,4,5-Tetrahydrodipicolinate <=> N-Succinyl-2-L-amino-6-oxoheptanedioate. Succinyl-CoA + 2,3,4,5-Tetrahydrodipicolinate + H2O <=> CoA + N-Succinyl-2-L-amino-6-oxoheptanedioate (R04365, EC 2.3.1.117). Catalysed by 2,3,4,5-tetrahydropyridine-2,6-dicarboxylate N-succinyltransferase: dapD (QU592_23010).
Step 6: N-Succinyl-2-L-amino-6-oxoheptanedioate <=> N-Succinyl-LL-2,6-diaminoheptanedioate. N-Succinyl-LL-2,6-diaminoheptanedioate + 2-Oxoglutarate <=> N-Succinyl-2-L-amino-6-oxoheptanedioate + L-Glutamate (R04475, EC 2.6.1.17). Catalysed by acetylornithine/N-succinyldiaminopimelate aminotransferase: QU592_17630; N-succinyldiaminopimelate aminotransferase: QU592_26095.
Step 7: N-Succinyl-LL-2,6-diaminoheptanedioate <=> LL-2,6-Diaminoheptanedioate. N-Succinyl-LL-2,6-diaminoheptanedioate + H2O <=> Succinate + LL-2,6-Diaminoheptanedioate (R02734, EC 3.5.1.18). Catalysed by succinyl-diaminopimelate desuccinylase: dapE (QU592_23005).
Step 8: LL-2,6-Diaminoheptanedioate <=> meso-2,6-Diaminoheptanedioate (R02735, EC 5.1.1.7). Catalysed by diaminopimelate epimerase: dapF (QU592_12685).
Step 9: meso-2,6-Diaminoheptanedioate <=> L-Lysine. meso-2,6-Diaminoheptanedioate <=> L-Lysine + CO2 (R00451, EC 4.1.1.20). Catalysed by diaminopimelate decarboxylase: lysA (QU592_17170), lysA (QU592_22190), lysA (QU592_24410).

## Reaction sequence 10
Step 1: Cob(II)yrinate a,c diamide <=> Adenosyl cobyrinate a,c diamide. 2 ATP + 2 Cob(II)yrinate a,c diamide + [Reduced NADPH---hemoprotein reductase] <=> 2 Triphosphate + 2 Adenosyl cobyrinate a,c diamide + [Oxidized NADPH---hemoprotein reductase] (R12184, EC 2.5.1.17). Catalysed by cob(I)alamin adenosyltransferase: QU592_22070; cob(I)alamin adenosyltransferase: cobO (QU592_12210).
Step 2: Adenosyl cobyrinate a,c diamide <=> Adenosyl cobyrinate hexaamide. Adenosyl cobyrinate a,c diamide + 4 L-Glutamine + 4 ATP + 4 H2O <=> Adenosyl cobyrinate hexaamide + 4 L-Glutamate + 4 Orthophosphate + 4 ADP (R05225, EC 6.3.5.10). Catalysed by adenosylcobyric acid synthase: QU592_12115.
Step 3: Adenosyl cobyrinate hexaamide <=> Adenosyl cobinamide. ATP + Adenosyl cobyrinate hexaamide + (R)-1-Aminopropan-2-ol <=> ADP + Orthophosphate + Adenosyl cobinamide (R07302, EC 6.3.1.10). Catalysed by adenosylcobinamide-phosphate synthase: QU592_19015.
Step 4: Adenosyl cobinamide <=> Adenosyl cobinamide phosphate. Adenosyl cobinamide + ATP <=> Adenosyl cobinamide phosphate + ADP (R05221, EC 2.7.1.156). Catalysed by adenosylcobinamide kinase / adenosylcobinamide-phosphate guanylyltransferase: QU592_18790. Alternatively: Adenosyl cobinamide + GTP <=> Adenosyl cobinamide phosphate + GDP (R06558, EC 2.7.1.156). Catalysed by adenosylcobinamide kinase / adenosylcobinamide-phosphate guanylyltransferase: QU592_18790.
Alternative to steps 3-4: Adenosyl cobyrinate hexaamide <=> Adenosyl cobinamide phosphate. Adenosyl cobyrinate hexaamide + D-1-Aminopropan-2-ol O-phosphate + ATP <=> Adenosyl cobinamide phosphate + ADP + Orthophosphate (R06529, EC 6.3.1.10). Catalysed by adenosylcobinamide-phosphate synthase: QU592_19015.
Step 5: Adenosyl cobinamide phosphate <=> Adenosine-GDP-cobinamide. Adenosyl cobinamide phosphate + GTP <=> Adenosine-GDP-cobinamide + Diphosphate (R05222, EC 2.7.7.62). Catalysed by adenosylcobinamide kinase / adenosylcobinamide-phosphate guanylyltransferase: QU592_18790.
Step 6: New starting compound: Dimethylbenzimidazole <=> N1-(5-Phospho-alpha-D-ribosyl)-5,6-dimethylbenzimidazole. Nicotinate D-ribonucleotide + Dimethylbenzimidazole <=> Nicotinate + N1-(5-Phospho-alpha-D-ribosyl)-5,6-dimethylbenzimidazole + H+ (R04148, EC 2.4.2.21). Catalysed by nicotinate-nucleotide--dimethylbenzimidazole phosphoribosyltransferase: cobT (QU592_18795).
Step 7: N1-(5-Phospho-alpha-D-ribosyl)-5,6-dimethylbenzimidazole <=> alpha-Ribazole. N1-(5-Phospho-alpha-D-ribosyl)-5,6-dimethylbenzimidazole + H2O <=> alpha-Ribazole + Orthophosphate (R04594, EC 3.1.3.73). Catalysed by ribonuclease H / adenosylcobalamin/alpha-ribazole phosphatase: QU592_18980.
Step 8: Adenosine-GDP-cobinamide + alpha-Ribazole <=> Cobamide coenzyme. Cobamide coenzyme + GMP <=> Adenosine-GDP-cobinamide + alpha-Ribazole (R05223, EC 2.7.8.26). Catalysed by adenosylcobinamide-GDP ribazoletransferase: QU592_18800.

## Reaction sequence 11
Step 1: Oxaloacetate <=> Phosphoenolpyruvate. GTP + Oxaloacetate <=> GDP + Phosphoenolpyruvate + CO2 (R00431, EC 4.1.1.32). Catalysed by phosphoenolpyruvate carboxykinase (GTP): QU592_01130. Alternatively: ITP + Oxaloacetate <=> IDP + Phosphoenolpyruvate + CO2 (R00726, EC 4.1.1.32). Catalysed by phosphoenolpyruvate carboxykinase (GTP): QU592_01130.
Step 2: Phosphoenolpyruvate <=> 2-Phospho-D-glycerate. Reaction R00658 (eno), as in step 9 of reaction sequence 7.
Step 3: 2-Phospho-D-glycerate <=> 3-Phospho-D-glycerate. Reaction R01518 (QU592_04895), as in step 8 of reaction sequence 7.
Step 4: 3-Phospho-D-glycerate <=> 3-Phospho-D-glyceroyl phosphate. Reaction R01512 (QU592_14535), as in step 7 of reaction sequence 7.
Step 5: 3-Phospho-D-glyceroyl phosphate <=> D-Glyceraldehyde 3-phosphate. Reaction R01061 (QU592_02115, gap), as in step 6 of reaction sequence 7.
Step 6: D-Glyceraldehyde 3-phosphate <=> Glycerone phosphate. Reaction R01015 (tpiA), as in step 5 of reaction sequence 7.
Step 7: Glycerone phosphate + D-Glyceraldehyde 3-phosphate <=> D-Fructose 1,6-bisphosphate. Reaction R01068 (QU592_16460, fbaA), as in step 4 of reaction sequence 7.
Step 8: D-Fructose 1,6-bisphosphate <=> D-Fructose 6-phosphate. D-Fructose 1,6-bisphosphate + H2O <=> D-Fructose 6-phosphate + Orthophosphate (R00762, EC 3.1.3.11). Catalysed by fructose-1,6-bisphosphatase II: glpX (QU592_23680).

## Reaction sequence 12
Step 1: L-Glutamyl-tRNA(Glu) <=> (S)-4-Amino-5-oxopentanoate. L-Glutamyl-tRNA(Glu) + NADPH + H+ <=> (S)-4-Amino-5-oxopentanoate + tRNA(Glu) + NADP+ (R04109, EC 1.2.1.70). Catalysed by glutamyl-tRNA reductase: QU592_04975.
Step 2: (S)-4-Amino-5-oxopentanoate <=> 5-Aminolevulinate. 5-Aminolevulinate <=> (S)-4-Amino-5-oxopentanoate (R02272, EC 5.4.3.8). Catalysed by glutamate-1-semialdehyde 2,1-aminomutase: hemL (QU592_05070), QU592_18445.
Step 3: 5-Aminolevulinate <=> Porphobilinogen. 2 5-Aminolevulinate <=> Porphobilinogen + 2 H2O (R00036, EC 4.2.1.24). Catalysed by porphobilinogen synthase: hemB (QU592_04990).
Step 4: Porphobilinogen <=> Hydroxymethylbilane. 4 Porphobilinogen + H2O <=> Hydroxymethylbilane + 4 Ammonia (R00084, EC 2.5.1.61). Catalysed by hydroxymethylbilane synthase: hemC (QU592_04980).
Step 5: Hydroxymethylbilane <=> Uroporphyrinogen III. Hydroxymethylbilane <=> Uroporphyrinogen III + H2O (R03165, EC 4.2.1.75). Catalysed by uroporphyrinogen-III synthase: QU592_01780; uroporphyrinogen III methyltransferase / synthase: QU592_04985.
Step 6: Uroporphyrinogen III <=> Coproporphyrinogen III. Uroporphyrinogen III <=> Coproporphyrinogen III + 4 CO2 (R03197, EC 4.1.1.37). Catalysed by uroporphyrinogen decarboxylase: hemE (QU592_13305).
Step 7: Coproporphyrinogen III <=> Coproporphyrin III. Coproporphyrinogen III + 3 Oxygen <=> Coproporphyrin III + 3 Hydrogen peroxide (R04178, EC 1.3.3.15). Catalysed by protoporphyrinogen/coproporphyrinogen III oxidase: QU592_13310.
Step 8: Coproporphyrin III <=> Fe-coproporphyrin III. Fe-coproporphyrin III + 2 H+ <=> Coproporphyrin III + Fe2+ (R11329, EC 4.99.1.9). Catalysed by protoporphyrin/coproporphyrin ferrochelatase: QU592_14785.
Step 9: Fe-coproporphyrin III <=> Heme. Fe-coproporphyrin III + 2 Hydrogen peroxide <=> Heme + 2 CO2 + 4 H2O (R11522, EC 1.3.98.5). Catalysed by hydrogen peroxide-dependent heme synthase: QU592_13315.

## Reaction sequence 13
Step 1: ADP <=> dADP. dADP + Thioredoxin disulfide + H2O <=> Thioredoxin + ADP (R02017, EC 1.17.4.1). Catalysed by ribonucleoside-diphosphate reductase alpha chain: nrdE (QU592_10625); ribonucleoside-diphosphate reductase beta chain: QU592_01510, nrdF (QU592_10745).
Step 2: dADP <=> dATP. ATP + dADP <=> ADP + dATP (R01137, EC 2.7.4.6). Catalysed by nucleoside-diphosphate kinase: ndk (QU592_20330).
Step 3: New starting compound: GDP <=> dGDP. dGDP + Thioredoxin disulfide + H2O <=> GDP + Thioredoxin (R02019, EC 1.17.4.1). Catalysed by ribonucleoside-diphosphate reductase alpha chain: nrdE; ribonucleoside-diphosphate reductase beta chain: QU592_01510, nrdF.
Step 4: dGDP <=> dGTP. ATP + dGDP <=> ADP + dGTP (R01857, EC 2.7.4.6). Catalysed by nucleoside-diphosphate kinase: ndk.
Step 5: New starting compound: CDP <=> dCDP. dCDP + Thioredoxin disulfide + H2O <=> Thioredoxin + CDP (R02024, EC 1.17.4.1). Catalysed by ribonucleoside-diphosphate reductase alpha chain: nrdE; ribonucleoside-diphosphate reductase beta chain: QU592_01510, nrdF.
Step 6: dCDP <=> dCTP. ATP + dCDP <=> ADP + dCTP (R02326, EC 2.7.4.6). Catalysed by nucleoside-diphosphate kinase: ndk.
Step 7: New starting compound: UDP <=> dUDP. dUDP + Thioredoxin disulfide + H2O <=> Thioredoxin + UDP (R02018, EC 1.17.4.1). Catalysed by ribonucleoside-diphosphate reductase alpha chain: nrdE; ribonucleoside-diphosphate reductase beta chain: QU592_01510, nrdF.
Step 8: dUDP <=> dUTP. ATP + dUDP <=> ADP + dUTP (R02331, EC 2.7.4.6). Catalysed by nucleoside-diphosphate kinase: ndk.

## Reaction sequence 14
Step 1: L-Glutamyl-tRNA(Glu) <=> (S)-4-Amino-5-oxopentanoate. Reaction R04109 (QU592_04975), as in step 1 of reaction sequence 12.
Step 2: (S)-4-Amino-5-oxopentanoate <=> 5-Aminolevulinate. Reaction R02272 (hemL, QU592_18445), as in step 2 of reaction sequence 12.
Step 3: 5-Aminolevulinate <=> Porphobilinogen. Reaction R00036 (hemB), as in step 3 of reaction sequence 12.
Step 4: Porphobilinogen <=> Hydroxymethylbilane. Reaction R00084 (hemC), as in step 4 of reaction sequence 12.
Step 5: Hydroxymethylbilane <=> Uroporphyrinogen III. Reaction R03165 (QU592_01780, QU592_04985), as in step 5 of reaction sequence 12.
Step 6: Uroporphyrinogen III <=> Precorrin 2. 2 S-Adenosyl-L-methionine + Uroporphyrinogen III <=> 2 S-Adenosyl-L-homocysteine + Precorrin 2 (R03194, EC 2.1.1.107). Catalysed by uroporphyrin-III C-methyltransferase / precorrin-2 dehydrogenase / sirohydrochlorin ferrochelatase: cobA (QU592_12220); uroporphyrinogen III methyltransferase / synthase: QU592_04985.
Step 7: Precorrin 2 <=> Sirohydrochlorin. Precorrin 2 + NAD+ <=> Sirohydrochlorin + NADH + H+ (R03947, EC 1.3.1.76). Catalysed by uroporphyrin-III C-methyltransferase / precorrin-2 dehydrogenase / sirohydrochlorin ferrochelatase: cobA.
Step 8: Sirohydrochlorin <=> Siroheme. Siroheme + 2 H+ <=> Fe2+ + Sirohydrochlorin (R02864, EC 4.99.1.4). Catalysed by uroporphyrin-III C-methyltransferase / precorrin-2 dehydrogenase / sirohydrochlorin ferrochelatase: cobA.

## Reaction sequence 15 (genes listed for only part of it)
Step 1: Oxaloacetate + Propanoyl-CoA <=> 2-Methylcitrate. 2-Methylcitrate + CoA <=> Propanoyl-CoA + Oxaloacetate + H2O (R00931, EC 2.3.3.5). Catalysed by 2-methylcitrate synthase: QU592_20845.
Step 2: 2-Methylcitrate <=> 2-Methyl-trans-aconitate. Reaction R11263. No gene is listed for this step.
Step 3: 2-Methyl-trans-aconitate <=> (Z)-But-2-ene-1,2,3-tricarboxylate. Reaction R11264. No gene is listed for this step.
Alternative to steps 2-3: 2-Methylcitrate <=> (Z)-But-2-ene-1,2,3-tricarboxylate. 2-Methylcitrate <=> (Z)-But-2-ene-1,2,3-tricarboxylate + H2O (R04424, EC 4.2.1.79). Catalysed by 2-methylcitrate dehydratase: QU592_20855.
Step 4: (Z)-But-2-ene-1,2,3-tricarboxylate <=> (2S,3R)-3-Hydroxybutane-1,2,3-tricarboxylate. (2S,3R)-3-Hydroxybutane-1,2,3-tricarboxylate <=> (Z)-But-2-ene-1,2,3-tricarboxylate + H2O (R04425, EC 4.2.1.99). Catalysed by aconitate hydratase A / 2-methylisocitrate dehydratase: QU592_14735.
Step 5: (2S,3R)-3-Hydroxybutane-1,2,3-tricarboxylate <=> Succinate. (2S,3R)-3-Hydroxybutane-1,2,3-tricarboxylate <=> Pyruvate + Succinate (R00409, EC 4.1.3.30). Catalysed by isocitrate/methylisocitrate lyase: aceA (QU592_04780), aceA (QU592_17315); methylisocitrate lyase: prpB (QU592_20850).
Step 6: Succinate <=> Fumarate. Reaction R02164 (QU592_01725, sdhA, QU592_23530, QU592_01720, QU592_08370, sdhC, QU592_08380, frdA, QU592_25510, frdD), as in step 8 of reaction sequence 3.
Step 7: Fumarate <=> (S)-Malate. Reaction R01082 (QU592_23685), as in step 9 of reaction sequence 3.
Step 8: (S)-Malate <=> Oxaloacetate. Reaction R00342 (QU592_08835), as in step 10 of reaction sequence 3. Alternatively: Reaction R00361 (mqo), as in step 10 of reaction sequence 3.

## Reaction sequence 16
Step 1: Phosphoenolpyruvate + D-Erythrose 4-phosphate <=> 2-Dehydro-3-deoxy-D-arabino-heptonate 7-phosphate. Phosphoenolpyruvate + D-Erythrose 4-phosphate + H2O <=> 2-Dehydro-3-deoxy-D-arabino-heptonate 7-phosphate + Orthophosphate (R01826, EC 2.5.1.54). Catalysed by 3-deoxy-7-phosphoheptulonate synthase: QU592_13405, QU592_18645.
Step 2: 2-Dehydro-3-deoxy-D-arabino-heptonate 7-phosphate <=> 3-Dehydroquinate. 2-Dehydro-3-deoxy-D-arabino-heptonate 7-phosphate <=> 3-Dehydroquinate + Orthophosphate (R03083, EC 4.2.3.4). Catalysed by 3-dehydroquinate synthase: aroB (QU592_14155).
Step 3: 3-Dehydroquinate <=> 3-Dehydroshikimate. 3-Dehydroquinate <=> 3-Dehydroshikimate + H2O (R03084, EC 4.2.1.10). Catalysed by 3-dehydroquinate dehydratase II: QU592_02400, QU592_02405, aroQ (QU592_09295).
Step 4: 3-Dehydroshikimate <=> Shikimate. Shikimate + NADP+ <=> 3-Dehydroshikimate + NADPH + H+ (R02413, EC 1.1.1.25). Catalysed by shikimate dehydrogenase: QU592_24620.
Step 5: Shikimate <=> Shikimate 3-phosphate. ATP + Shikimate <=> ADP + Shikimate 3-phosphate (R02412, EC 2.7.1.71). Catalysed by shikimate kinase: QU592_14150.
Step 6: Shikimate 3-phosphate <=> 5-O-(1-Carboxyvinyl)-3-phosphoshikimate. Phosphoenolpyruvate + Shikimate 3-phosphate <=> Orthophosphate + 5-O-(1-Carboxyvinyl)-3-phosphoshikimate (R03460, EC 2.5.1.19). Catalysed by 3-phosphoshikimate 1-carboxyvinyltransferase: aroA (QU592_09180).
Step 7: 5-O-(1-Carboxyvinyl)-3-phosphoshikimate <=> Chorismate. 5-O-(1-Carboxyvinyl)-3-phosphoshikimate <=> Chorismate + Orthophosphate (R01714, EC 4.2.3.5). Catalysed by chorismate synthase: aroC (QU592_14145).

## Reaction sequence 17 (genes listed for only part of it)
Step 1: trans-Cinnamate <=> cis-3-(3-Carboxyethenyl)-3,5-cyclohexadiene-1,2-diol. trans-Cinnamate + Oxygen + NADH + H+ <=> cis-3-(3-Carboxyethenyl)-3,5-cyclohexadiene-1,2-diol + NAD+ (R06783, EC 1.14.12.19). Catalysed by 3-phenylpropionate/trans-cinnamate dioxygenase ferredoxin reductase component: QU592_07990, QU592_16865; 3-phenylpropionate/trans-cinnamate dioxygenase subunit alpha: QU592_08000; 3-phenylpropionate/trans-cinnamate dioxygenase ferredoxin component: QU592_07995.
Step 2: cis-3-(3-Carboxyethenyl)-3,5-cyclohexadiene-1,2-diol <=> trans-2,3-Dihydroxycinnamate. Reaction R06785. No gene is listed for this step.
Step 3: From the substrate of step 1: trans-Cinnamate <=> trans-3-Hydroxycinnamate. Reaction R06781. No gene is listed for this step.
Step 4: trans-3-Hydroxycinnamate <=> trans-2,3-Dihydroxycinnamate. trans-3-Hydroxycinnamate + Oxygen + NADH + H+ <=> trans-2,3-Dihydroxycinnamate + H2O + NAD+ (R06787, EC 1.14.13.127). Catalysed by 3-(3-hydroxy-phenyl)propionate hydroxylase: QU592_10145, QU592_21685.
Step 5: trans-2,3-Dihydroxycinnamate <=> 2-Hydroxy-6-ketononatrienedioate. trans-2,3-Dihydroxycinnamate + Oxygen <=> 2-Hydroxy-6-ketononatrienedioate (R06788, EC 1.13.11.16). Catalysed by 2,3-dihydroxyphenylpropionate 1,2-dioxygenase: QU592_21680.
Step 6: 2-Hydroxy-6-ketononatrienedioate <=> 2-Hydroxy-2,4-pentadienoate. 2-Hydroxy-6-ketononatrienedioate + H2O <=> 2-Hydroxy-2,4-pentadienoate + Fumarate (R06789, EC 3.7.1.14). Catalysed by 2-hydroxy-6-oxonona-2,4-dienedioate hydrolase: QU592_07980, QU592_21690.
Step 7: 2-Hydroxy-2,4-pentadienoate <=> 4-Hydroxy-2-oxopentanoate. 2-Hydroxy-2,4-pentadienoate + H2O <=> 4-Hydroxy-2-oxopentanoate (R02601, EC 4.2.1.80). Catalysed by 2-keto-4-pentenoate hydratase: QU592_08030, QU592_27115.
Step 8: 4-Hydroxy-2-oxopentanoate <=> Acetaldehyde. Acetaldehyde + Pyruvate <=> 4-Hydroxy-2-oxopentanoate (R00750, EC 4.1.3.39). Catalysed by 4-hydroxy 2-oxovalerate aldolase: dmpG (QU592_08040), dmpG (QU592_10130), dmpG (QU592_27105).
Step 9: Acetaldehyde <=> Acetyl-CoA. Acetaldehyde + CoA + NAD+ <=> Acetyl-CoA + NADH + H+ (R00228, EC 1.2.1.10). Catalysed by acetaldehyde dehydrogenase: QU592_08035, QU592_10135, QU592_27110.

## Reaction sequence 18
Step 1: UDP <=> dUDP. Reaction R02018 (nrdE, QU592_01510, nrdF), as in step 7 of reaction sequence 13.
Step 2: dUDP <=> dUTP. Reaction R02331 (ndk), as in step 8 of reaction sequence 13.
Step 3: dUTP <=> dUMP. dUTP + H2O <=> dUMP + Diphosphate (R02100, EC 3.6.1.23). Catalysed by dUTP diphosphatase: dut (QU592_13225).
Step 4: dUMP <=> dTMP. dUMP + 5,10-Methylenetetrahydrofolate <=> Dihydrofolate + dTMP (R02101, EC 2.1.1.45). Catalysed by thymidylate synthase: QU592_12445. Alternatively: 5,10-Methylenetetrahydrofolate + dUMP + NADPH + H+ <=> Tetrahydrofolate + dTMP + NADP+ (R06613, EC 2.1.1.148). Catalysed by thymidylate synthase (FAD): thyX (QU592_12515).
Step 5: dTMP <=> dTDP. ATP + dTMP <=> ADP + dTDP (R02094, EC 2.7.4.9). Catalysed by dTMP kinase: QU592_09090.
Step 6: dTDP <=> dTTP. ATP + dTDP <=> ADP + dTTP (R02093, EC 2.7.4.6). Catalysed by nucleoside-diphosphate kinase: ndk.

## Reaction sequence 19
Step 1: D-Fructose 6-phosphate <=> D-Glucosamine 6-phosphate. L-Glutamine + D-Fructose 6-phosphate <=> L-Glutamate + D-Glucosamine 6-phosphate (R00768, EC 2.6.1.16). Catalysed by glutamine---fructose-6-phosphate transaminase (isomerizing): glmS (QU592_07430).
Step 2: D-Glucosamine 6-phosphate <=> alpha-D-Glucosamine 1-phosphate. alpha-D-Glucosamine 1-phosphate <=> D-Glucosamine 6-phosphate (R02060, EC 5.4.2.10). Catalysed by phosphoglucosamine mutase: glmM (QU592_07245).
Step 3: alpha-D-Glucosamine 1-phosphate <=> N-Acetyl-alpha-D-glucosamine 1-phosphate. Acetyl-CoA + alpha-D-Glucosamine 1-phosphate <=> CoA + N-Acetyl-alpha-D-glucosamine 1-phosphate (R05332, EC 2.3.1.157). Catalysed by bifunctional UDP-N-acetylglucosamine pyrophosphorylase / glucosamine-1-phosphate N-acetyltransferase: glmU (QU592_24450).
Step 4: N-Acetyl-alpha-D-glucosamine 1-phosphate <=> UDP-N-acetyl-alpha-D-glucosamine. UTP + N-Acetyl-alpha-D-glucosamine 1-phosphate <=> Diphosphate + UDP-N-acetyl-alpha-D-glucosamine (R00416, EC 2.7.7.23). Catalysed by bifunctional UDP-N-acetylglucosamine pyrophosphorylase / glucosamine-1-phosphate N-acetyltransferase: glmU.
Step 5: UDP-N-acetyl-alpha-D-glucosamine <=> UDP-N-acetyl-3-(1-carboxyvinyl)-D-glucosamine. Phosphoenolpyruvate + UDP-N-acetyl-alpha-D-glucosamine <=> UDP-N-acetyl-3-(1-carboxyvinyl)-D-glucosamine + Orthophosphate (R00660, EC 2.5.1.7). Catalysed by UDP-N-acetylglucosamine 1-carboxyvinyltransferase: murA (QU592_22065).
Step 6: UDP-N-acetyl-3-(1-carboxyvinyl)-D-glucosamine <=> UDP-N-acetylmuramate. UDP-N-acetylmuramate + NAD+ <=> UDP-N-acetyl-3-(1-carboxyvinyl)-D-glucosamine + NADH + H+ (R03191, EC 1.3.1.98). Catalysed by UDP-N-acetylmuramate dehydrogenase: QU592_04865. Alternatively: UDP-N-acetylmuramate + NADP+ <=> UDP-N-acetyl-3-(1-carboxyvinyl)-D-glucosamine + NADPH + H+ (R03192, EC 1.3.1.98). Catalysed by UDP-N-acetylmuramate dehydrogenase: QU592_04865.

## Reaction sequence 20
Step 1: Acetyl-CoA + Oxaloacetate <=> Citrate. Reaction R00351 (QU592_25770, QU592_25790, QU592_20845), as in step 1 of reaction sequence 3.
Step 2: Citrate <=> cis-Aconitate. Reaction R01325 (QU592_14735), as in step 2 of reaction sequence 3.
Step 3: cis-Aconitate <=> Isocitrate. Reaction R01900 (QU592_14735), as in step 2 of reaction sequence 3.
Step 4: Isocitrate <=> Glyoxylate. Isocitrate <=> Succinate + Glyoxylate (R00479, EC 4.1.3.1). Catalysed by isocitrate/methylisocitrate lyase: aceA.
Step 5: Acetyl-CoA + Glyoxylate <=> (S)-Malate. (S)-Malate + CoA <=> Acetyl-CoA + H2O + Glyoxylate (R00472, EC 2.3.3.9). Catalysed by malate synthase: QU592_17040.
Step 6: (S)-Malate <=> Oxaloacetate. Reaction R00342 (QU592_08835), as in step 10 of reaction sequence 3.

## Reaction sequence 21
Step 1: L-Aspartate <=> 4-Phospho-L-aspartate. Reaction R00480 (QU592_28835), as in step 1 of reaction sequence 9.
Step 2: 4-Phospho-L-aspartate <=> L-Aspartate 4-semialdehyde. Reaction R02291 (QU592_28830), as in step 2 of reaction sequence 9.
Step 3: L-Aspartate 4-semialdehyde <=> L-Homoserine. L-Homoserine + NAD+ <=> L-Aspartate 4-semialdehyde + NADH + H+ (R01773, EC 1.1.1.3). Catalysed by homoserine dehydrogenase: QU592_22185. Alternatively: L-Homoserine + NADP+ <=> L-Aspartate 4-semialdehyde + NADPH + H+ (R01775, EC 1.1.1.3). Catalysed by homoserine dehydrogenase: QU592_22185.
Step 4: L-Homoserine <=> O-Phospho-L-homoserine. ATP + L-Homoserine <=> ADP + O-Phospho-L-homoserine (R01771, EC 2.7.1.39). Catalysed by homoserine kinase: thrB (QU592_22175).
Step 5: O-Phospho-L-homoserine <=> L-Threonine. O-Phospho-L-homoserine + H2O <=> L-Threonine + Orthophosphate (R01466, EC 4.2.3.1). Catalysed by threonine synthase: thrC (QU592_22180).

## Reaction sequence 22 (genes listed for only part of it)
Step 1: AMP <=> IMP. Reaction R00181. No gene is listed for this step.
Step 2: IMP <=> Inosine. IMP + H2O <=> Inosine + Orthophosphate (R01126, EC 3.1.3.5). Catalysed by 5'-nucleotidase: QU592_11565.
Step 3: From the substrate of step 1: AMP <=> Adenosine. AMP + H2O <=> Adenosine + Orthophosphate (R00183, EC 3.1.3.5). Catalysed by 5'-nucleotidase: QU592_11565.
Step 4: Adenosine <=> Inosine. Adenosine + H2O <=> Inosine + Ammonia (R01560, EC 3.5.4.4). Catalysed by adenosine deaminase: QU592_08440; purine-nucleoside/S-methyl-5'-thioadenosine phosphorylase / adenosine deaminase: pgeF (QU592_18540).
Step 5: Inosine <=> Hypoxanthine. Inosine + Orthophosphate <=> Hypoxanthine + alpha-D-Ribose 1-phosphate (R01863, EC 2.4.2.1). Catalysed by purine-nucleoside phosphorylase: QU592_08515; purine-nucleoside/S-methyl-5'-thioadenosine phosphorylase / adenosine deaminase: pgeF; purine/pyrimidine-nucleoside phosphorylase: QU592_05465.
Step 6: Hypoxanthine <=> Xanthine. Hypoxanthine + NAD+ + H2O <=> Xanthine + NADH + H+ (R01768, EC 1.17.1.4). Catalysed by xanthine dehydrogenase YagR molybdenum-binding subunit: QU592_03580, QU592_19445; xanthine dehydrogenase YagS FAD-binding subunit: QU592_03585, QU592_19455; xanthine dehydrogenase YagT iron-sulfur-binding subunit: QU592_03590, QU592_19450.
Step 7: Xanthine <=> Urate. Xanthine + NAD+ + H2O <=> Urate + NADH + H+ (R02103, EC 1.17.1.4). Catalysed by xanthine dehydrogenase YagR molybdenum-binding subunit: QU592_03580, QU592_19445; xanthine dehydrogenase YagS FAD-binding subunit: QU592_03585, QU592_19455; xanthine dehydrogenase YagT iron-sulfur-binding subunit: QU592_03590, QU592_19450.

## Reaction sequence 23
Step 1: Ammonia <=> L-Glutamine. ATP + L-Glutamate + Ammonia <=> ADP + Orthophosphate + L-Glutamine (R00253, EC 6.3.1.2). Catalysed by glutamine synthetase: QU592_07355, QU592_12150, QU592_16660, glnA (QU592_18870), glnA (QU592_18905), glnT (QU592_28870).
Step 2: L-Glutamine <=> Carbamoyl phosphate. 2 ATP + L-Glutamine + HCO3- + H2O <=> 2 ADP + Orthophosphate + L-Glutamate + Carbamoyl phosphate (R00575, EC 6.3.5.5). Catalysed by carbamoyl-phosphate synthase large subunit: carB (QU592_14285); carbamoyl-phosphate synthase small subunit: carA (QU592_14280).
Step 3: Carbamoyl phosphate <=> L-Citrulline. Carbamoyl phosphate + L-Ornithine <=> Orthophosphate + L-Citrulline (R01398, EC 2.1.3.3). Catalysed by ornithine carbamoyltransferase: argF (QU592_17625).
Step 4: L-Citrulline <=> N-(L-Arginino)succinate. ATP + L-Citrulline + L-Aspartate <=> AMP + Diphosphate + N-(L-Arginino)succinate (R01954, EC 6.3.4.5). Catalysed by argininosuccinate synthase: QU592_17615.

This pathway is Metabolic pathways - Mycolicibacterium sp. HK-90.
KEGG pathway myh01100
